Ribosome - Pseudoalteromonas sp. LC2018020214
KEGG pathway pslc03010
Organism: Pseudoalteromonas sp. LC2018020214 (Prokaryotes > Bacteria > other Gammaproteobacteria > Pseudoalteromonas)
Derived from the reference map by orthology, which does not show that the pathway is active here.
Class: Genetic Information Processing > Translation

## Genes
* JG479_00170: 16S ribosomal RNA [K01977]
* JG479_01295: 16S ribosomal RNA [K01977]
* JG479_01445: 16S ribosomal RNA [K01977]
* JG479_05890: 16S ribosomal RNA [K01977]
* JG479_12765: 16S ribosomal RNA [K01977]
* JG479_15145: 16S ribosomal RNA [K01977]
* JG479_15890: 16S ribosomal RNA [K01977]
* JG479_16440: 16S ribosomal RNA [K01977]
* JG479_19260: 16S ribosomal RNA [K01977]
* JG479_00185: 23S ribosomal RNA [K01980]
* JG479_01300: 23S ribosomal RNA [K01980]
* JG479_01460: 23S ribosomal RNA [K01980]
* JG479_05895: 23S ribosomal RNA [K01980]
* JG479_12760: 23S ribosomal RNA [K01980]
* JG479_15140: 23S ribosomal RNA [K01980]
* JG479_15885: 23S ribosomal RNA [K01980]
* JG479_16435: 23S ribosomal RNA [K01980]
* JG479_19255: 23S ribosomal RNA [K01980]
* rrf (JG479_00190): (GenBank) 5S ribosomal RNA [K01985]
* rrf (JG479_01305): (GenBank) 5S ribosomal RNA [K01985]
* rrf (JG479_01465): (GenBank) 5S ribosomal RNA [K01985]
* rrf (JG479_05900): (GenBank) 5S ribosomal RNA [K01985]
* rrf (JG479_12750): (GenBank) 5S ribosomal RNA [K01985]
* rrf (JG479_12755): (GenBank) 5S ribosomal RNA [K01985]
* rrf (JG479_15135): (GenBank) 5S ribosomal RNA [K01985]
* rrf (JG479_15880): (GenBank) 5S ribosomal RNA [K01985]
* rrf (JG479_16430): (GenBank) 5S ribosomal RNA [K01985]
* rrf (JG479_19250): (GenBank) 5S ribosomal RNA [K01985]
* rpsA (JG479_07455): (GenBank) 30S ribosomal protein S1 [K02945]
* rpsB (JG479_05205): (GenBank) 30S ribosomal protein S2 [K02967]
* rpsC (JG479_14940): (GenBank) 30S ribosomal protein S3 [K02982]
* rpsD (JG479_15160): (GenBank) 30S ribosomal protein S4 [K02986]
* rpsE (JG479_15195): (GenBank) 30S ribosomal protein S5 [K02988]
* rpsF (JG479_13310): (GenBank) 30S ribosomal protein S6 [K02990]
* rpsG (JG479_01260): (GenBank) 30S ribosomal protein S7 [K02992]
* rpsH (JG479_15210): (GenBank) 30S ribosomal protein S8 [K02994]
* rpsI (JG479_03000): (GenBank) 30S ribosomal protein S9 [K02996]
* rpsJ (JG479_14975): (GenBank) 30S ribosomal protein S10 [K02946]
* rpsK (JG479_15165): (GenBank) 30S ribosomal protein S11 [K02948]
* rpsL (JG479_01255): (GenBank) 30S ribosomal protein S12 [K02950]
* rpsM (JG479_15170): (GenBank) 30S ribosomal protein S13 [K02952]
* rpsN (JG479_15215): (GenBank) 30S ribosomal protein S14 [K02954]
* rpsO (JG479_11090): (GenBank) 30S ribosomal protein S15 [K02956]
* rpsP (JG479_11485): (GenBank) 30S ribosomal protein S16 [K02959]
* rpsQ (JG479_14925): (GenBank) 30S ribosomal protein S17 [K02961]
* rpsR (JG479_13300): (GenBank) 30S ribosomal protein S18 [K02963]
* rpsS (JG479_14950): (GenBank) 30S ribosomal protein S19 [K02965]
* rpsT (JG479_11620): (GenBank) 30S ribosomal protein S20 [K02968]
* rpsU (JG479_14490): (GenBank) 30S ribosomal protein S21 [K02970]
* rplA (JG479_01230): (GenBank) 50S ribosomal protein L1 [K02863]
* rplB (JG479_14955): (GenBank) 50S ribosomal protein L2 [K02886]
* rplC (JG479_14970): (GenBank) 50S ribosomal protein L3 [K02906]
* rplD (JG479_14965): (GenBank) 50S ribosomal protein L4 [K02926]
* rplE (JG479_15220): (GenBank) 50S ribosomal protein L5 [K02931]
* rplF (JG479_15205): (GenBank) 50S ribosomal protein L6 [K02933]
* rplI (JG479_13295): (GenBank) 50S ribosomal protein L9 [K02939]
* rplJ (JG479_01235): (GenBank) 50S ribosomal protein L10 [K02864]
* rplK (JG479_01225): (GenBank) 50S ribosomal protein L11 [K02867]
* rplL (JG479_01240): (GenBank) 50S ribosomal protein L7/L12 [K02935]
* rplM (JG479_02995): (GenBank) 50S ribosomal protein L13 [K02871]
* rplN (JG479_15230): (GenBank) 50S ribosomal protein L14 [K02874]
* rplO (JG479_15185): (GenBank) 50S ribosomal protein L15 [K02876]
* rplP (JG479_14935): (GenBank) 50S ribosomal protein L16 [K02878]
* rplQ (JG479_15150): (GenBank) 50S ribosomal protein L17 [K02879]
* rplR (JG479_15200): (GenBank) 50S ribosomal protein L18 [K02881]
* rplS (JG479_11470): (GenBank) 50S ribosomal protein L19 [K02884]
* rplT (JG479_07275): (GenBank) 50S ribosomal protein L20 [K02887]
* rplU (JG479_14275): (GenBank) 50S ribosomal protein L21 [K02888]
* rplV (JG479_14945): (GenBank) 50S ribosomal protein L22 [K02890]
* rplW (JG479_14960): (GenBank) 50S ribosomal protein L23 [K02892]
* rplX (JG479_15225): (GenBank) 50S ribosomal protein L24 [K02895]
* JG479_10755: 50S ribosomal protein L25/general stress protein Ctc [K02897]
* rpmA (JG479_14270): (GenBank) 50S ribosomal protein L27 [K02899]
* rpmB (JG479_14150): (GenBank) 50S ribosomal protein L28 [K02902]
* rpmC (JG479_14930): (GenBank) 50S ribosomal protein L29 [K02904]
* rpmD (JG479_15190): (GenBank) 50S ribosomal protein L30 [K02907]
* rpmE (JG479_01750): (GenBank) 50S ribosomal protein L31 [K02909]
* JG479_17630: type B 50S ribosomal protein L31 [K02909]
* rpmF (JG479_06440): (GenBank) 50S ribosomal protein L32 [K02911]
* rpmG (JG479_14145): (GenBank) 50S ribosomal protein L33 [K02913]
* rpmH (JG479_16555): (GenBank) 50S ribosomal protein L34 [K02914]
* rpmI (JG479_07270): (GenBank) 50S ribosomal protein L35 [K02916]
* rpmJ (JG479_15175): (GenBank) 50S ribosomal protein L36 [K02919]
* ykgO (JG479_17635): (GenBank) type B 50S ribosomal protein L36 [K02919]
